AGORA2 Streptococcus agalactiae LMG 15095: Xenobiotics metabolism
Organism: Streptococcus agalactiae LMG 15095
26 reactions and 21 genes.

- Aldophosphamide + proton + Nicotinamide adenine dinucleotide - reduced <=> Alcophosphamide + Nicotinamide adenine dinucleotide in the cytosol. alcophosphamide:NAD+ oxidoreductase, encoded by QOR44_RS07990 or SAG0091_RS113700 or SAG0091_RS113695.
- Water + Nicotinamide adenine dinucleotide + o-Formylbenzoic acid <=> 2 proton + Nicotinamide adenine dinucleotide - reduced + Phthalate in the cytosol. 2-carboxybenzaldehyde dehydrogenase, encoded by SAG0091_RS117150 or WP_000542446.1.
- cis-3-Chloro-2-propene-1-ol + Nicotinamide adenine dinucleotide <=> cis-3-Chloroallyl aldehyde + proton + Nicotinamide adenine dinucleotide - reduced in the cytosol. cis-3-Chloro-2-propene-1-ol:NAD+ oxidoreductase, encoded by QOR44_RS07990 or SAG0091_RS113700 or SAG0091_RS113695.
- Cyclopropylmelamine + Water + proton <=> N-Cyclopropylammeline + Ammonium in the cytosol. Cyromazine hydrolase, encoded by SAG0091_RS111680.
- N-Cyclopropylammeline + Water + proton <=> N-Cyclopropylammelide + Ammonium in the cytosol. N-Cyclopropylammeline Hydrolase, encoded by SAG0091_RS111680.
- N-Cyclopropylammelide + Water + proton <=> Cyanuric acid + Cyclopropylamine in the cytosol. N-Cyclopropylammelide Hydrolase, encoded by SAG0091_RS111680.
- Dichloromethane + Water <=> 2 Hydrochloric Acid + formaldehyde in the cytosol. Dichloromethane chloride-lyase (chloride-hydrolysing), encoded by WP_000149079.1 or SAG0091_RS117350.
- formaldehyde + Mycothiol + Nicotinamide adenine dinucleotide <=> proton + Nicotinamide adenine dinucleotide - reduced + S-Formylmycothiol in the cytosol. formaldehyde:NAD+ oxidoreductase (mycothiol-formylating), encoded by SAG0091_RS117150 or WP_000542446.1.
- 5-Deoxy-5-fluorocytidine + Water + proton <=> 5-Deoxy-5-fluorouridine + Ammonium in the cytosol. 5-deoxy-5-fluorocytidine aminohydrolase, encoded by SAG0091_RS112400.
- N-Formimino-L-aspartate <=> Water + Imidazolone acetate in the cytosol. N-Formimino-L-aspartate hydroxylase, encoded by SAG0091_RS111250.
- 5-Fluorouracil + proton + 5-Phospho-alpha-D-ribose 1-diphosphate <=> 5-Fluorouridine monophosphate + Diphosphate in the cytosol. 5-fluorouridine monophosphate:diphosphate phospho-alpha-D-ribosyl-transferase, encoded by WP_000220675.1 or SAG0091_RS113555.
- epsilon-Caprolactam + Water <=> 6-Aminohexanoate in the cytosol. 2-Hydroxy-cyclohexan-1-one amidohydrolase, encoded by SAG0091_RS111250.
- Chloral Hydrate + proton + Nicotinamide adenine dinucleotide - reduced => Trichloroethanol + Water + Nicotinamide adenine dinucleotide in the cytosol. Trichloroethanol:NAD+ Oxidoreductase (EC 1.1.1.1), encoded by QOR44_RS07990 or SAG0091_RS113700 or SAG0091_RS113695.
- 2-Hydroxy-4-hydroxymethyl-benzaldehyde + Water + Nicotinamide adenine dinucleotide <=> 4-Hydroxymethylsalicylate + 2 proton + Nicotinamide adenine dinucleotide - reduced in the cytosol. 4-Hydroxymethylsalicylaldehyde: NAD+ Oxidoreductase, encoded by WP_000542446.1 or SAG0091_RS117150.
- 1-Hydroxy-2-naphthaldehyde + Water + Nicotinamide adenine dinucleotide <=> 1-Hydroxy-2-naphthoate + 2 proton + Nicotinamide adenine dinucleotide - reduced in the cytosol. 1-Hydroxy-2-naphthaldehyde: NAD+ Oxidoreductase, encoded by WP_000542446.1 or SAG0091_RS117150.
- 4-Hydroxy-5-phenyltetrahydro-1,3-oxazin-2-one + Nicotinamide adenine dinucleotide <=> 5-Phenyl-1,3-oxazinane-2,4-dione + proton + Nicotinamide adenine dinucleotide - reduced in the cytosol. 4-hydroxy-5-phenyltetrahydro-1,3-oxazin-2-one:NAD+ oxidoreductase, encoded by QOR44_RS07990 or SAG0091_RS113700 or SAG0091_RS113695.
- ATP + Deoxy-5-methylcytidylate <=> 5-Methyldeoxycytidine diphosphate + ADP in the cytosol. ATP:5-methyldeoxycytidine-5-phosphate phosphotransferase, encoded by pyrH.
- Water + 2-Hydroxy-3-methylbenzaldehyde + Nicotinamide adenine dinucleotide <=> 3-Methylsalicylate + 2 proton + Nicotinamide adenine dinucleotide - reduced in the cytosol. 3-Methylsalicylaldehyde: NAD+ Oxidoreductase, encoded by WP_000542446.1 or SAG0091_RS117150.
- 1-Naphthaldehyde + Water + Nicotinamide adenine dinucleotide <=> alpha-Naphthoic acid + 2 proton + Nicotinamide adenine dinucleotide - reduced in the cytosol. 1-Naphthaldehyde: NAD+ Oxidoreductase, encoded by WP_000542446.1 or SAG0091_RS117150.
- 2-Naphthaldehyde + Water + Nicotinamide adenine dinucleotide <=> beta-Naphthoic acid + 2 proton + Nicotinamide adenine dinucleotide - reduced in the cytosol. 2-Naphthaldehyde: NAD+ Oxidoreductase, encoded by WP_000542446.1 or SAG0091_RS117150.
- 2-Phenyl-1,3-propanediol monocarbamate + Nicotinamide adenine dinucleotide <=> 3-Carbamoyl-2-phenylpropionaldehyde + proton + Nicotinamide adenine dinucleotide - reduced in the cytosol. 2-phenyl-1,3-propanediol monocarbamate:NAD+ oxidoreductase, encoded by QOR44_RS07990 or SAG0091_RS113695 or SAG0091_RS113700.
- ATP + Streptomycin <=> ADP + Streptomycin 6-phosphate in the cytosol. ATP:streptomycin 6-phosphotransferase, encoded by SAG0091_RS119795 or WP_000909520.1.
- Water + Triacetate lactone <=> Triacetate in the cytosol. Triacetolactone lactonohydrolase, encoded by SAG0091_RS113630.
- Nicotinamide adenine dinucleotide + trans-3-Chloro-2-propene-1-ol <=> proton + Nicotinamide adenine dinucleotide - reduced + trans-3-Chloroallyl aldehyde in the cytosol. trans-3-Chloro-2-propene-1-ol:NAD+ oxidoreductase, encoded by QOR44_RS07990 or SAG0091_RS113695 or SAG0091_RS113700.
- 6-Thioinosine 5-monophosphate + Water + Nicotinamide adenine dinucleotide <=> 6-Thioxanthine 5-monophosphate + proton + Nicotinamide adenine dinucleotide - reduced in the cytosol. 6-thioinosine 5-monophosphate:NAD+ oxidoreductase, encoded by WP_000073444.1.
- ATP + Viomycin <=> ADP + proton + O-Phosphoviomycin in the cytosol. ATP:viomycin O-phosphotransferase, encoded by WP_000177411.1 or WP_000744289.1 or SAG0091_RS115170 or WP_000833755.1.